# Biotin metabolism - Geobacillus sp. Y4.1MC1
KEGG pathway gmc00780
Organism: Geobacillus sp. Y4.1MC1 (Prokaryotes > Bacteria > Bacilli > Geobacillus)
Projected from a reference pathway through KEGG orthologs, so not all of it need apply to this organism.
Only part of this genome's gene assignments is listed here.
Class: Metabolism > Metabolism of cofactors and vitamins

[Biotin biosynthesis, pimeloyl-ACP/CoA => biotin (module M00123, complete in this genome)]
Step 1: Pimeloyl-[acyl-carrier protein] => 8-Amino-7-oxononanoate. Pimeloyl-[acyl-carrier protein] + L-Alanine <=> 8-Amino-7-oxononanoate + Acyl-carrier protein + CO2 (R10124, EC 2.3.1.47). Catalysed by 8-amino-7-oxononanoate synthase: GY4MC1_1428.
Step 2: New starting compound: Pimeloyl-CoA => 8-Amino-7-oxononanoate. Pimeloyl-CoA + L-Alanine <=> 8-Amino-7-oxononanoate + CoA + CO2 (R03210, EC 2.3.1.47). Catalysed by 8-amino-7-oxononanoate synthase: GY4MC1_1428.
Step 3: 8-Amino-7-oxononanoate => 7,8-Diaminononanoate. S-Adenosyl-L-methionine + 8-Amino-7-oxononanoate <=> S-Adenosyl-4-methylthio-2-oxobutanoate + 7,8-Diaminononanoate (R03231, EC 2.6.1.62). Catalysed by adenosylmethionine---8-amino-7-oxononanoate aminotransferase: GY4MC1_0484.
Step 4: 7,8-Diaminononanoate => Dethiobiotin. ATP + 7,8-Diaminononanoate + CO2 <=> ADP + Orthophosphate + Dethiobiotin (R03182, EC 6.3.3.3). Catalysed by dethiobiotin synthetase: GY4MC1_0483.
Step 5: Dethiobiotin => Biotin. Dethiobiotin + Sulfur donor + 2 S-Adenosyl-L-methionine + 2 e- + 2 H+ <=> Biotin + 2 L-Methionine + 2 5'-Deoxyadenosine (R01078, EC 2.8.1.6). Catalysed by biotin synthase: GY4MC1_1665.

[Pimeloyl-ACP biosynthesis, BioC-BioH pathway, malonyl-ACP => pimeloyl-ACP (module M00572, partly present)]
Step 1: Malonyl-[acyl-carrier protein] => Malonyl-[acp] methyl ester. Reaction R09543.
Step 2: Malonyl-[acp] methyl ester => 3-Ketoglutaryl-[acp] methyl ester. Malonyl-[acp] methyl ester + Malonyl-[acyl-carrier protein] <=> 3-Ketoglutaryl-[acp] methyl ester + CO2 + Acyl-carrier protein (R10115, EC 2.3.1.179). Catalysed by 3-oxoacyl-[acyl-carrier-protein] synthase II: GY4MC1_3044.
Step 3: 3-Ketoglutaryl-[acp] methyl ester => 3-Hydroxyglutaryl-[acp] methyl ester. 3-Ketoglutaryl-[acp] methyl ester + NADPH + H+ <=> 3-Hydroxyglutaryl-[acp] methyl ester + NADP+ (R10116, EC 1.1.1.100). Catalysed by 3-oxoacyl-[acyl-carrier protein] reductase: GY4MC1_0816, GY4MC1_1790, GY4MC1_2617, GY4MC1_2719, GY4MC1_2872.
Step 4: 3-Hydroxyglutaryl-[acp] methyl ester => Enoylglutaryl-[acp] methyl ester. 3-Hydroxyglutaryl-[acp] methyl ester <=> Enoylglutaryl-[acp] methyl ester + H2O (R10117, EC 4.2.1.59). Catalysed by 3-hydroxyacyl-[acyl-carrier-protein] dehydratase: GY4MC1_3667.
Step 5: Enoylglutaryl-[acp] methyl ester => Glutaryl-[acp] methyl ester. Enoylglutaryl-[acp] methyl ester + NADPH + H+ <=> Glutaryl-[acp] methyl ester + NADP+ (R10118, EC 1.3.1.10). Catalysed by enoyl-[acyl-carrier protein] reductase I: GY4MC1_3015.
Step 6: Glutaryl-[acp] methyl ester => 3-Ketopimeloyl-[acp] methyl ester. Glutaryl-[acp] methyl ester + Malonyl-[acyl-carrier protein] <=> 3-Ketopimeloyl-[acp] methyl ester + CO2 + Acyl-carrier protein (R10119, EC 2.3.1.179). Catalysed by 3-oxoacyl-[acyl-carrier-protein] synthase II: GY4MC1_3044.
Step 7: 3-Ketopimeloyl-[acp] methyl ester => 3-Hydroxypimeloyl-[acp] methyl ester. 3-Ketopimeloyl-[acp] methyl ester + NADPH + H+ <=> 3-Hydroxypimeloyl-[acp] methyl ester + NADP+ (R10120, EC 1.1.1.100). Catalysed by 3-oxoacyl-[acyl-carrier protein] reductase: GY4MC1_0816, GY4MC1_1790, GY4MC1_2617, GY4MC1_2719, GY4MC1_2872.
Step 8: 3-Hydroxypimeloyl-[acp] methyl ester => Enoylpimeloyl-[acp] methyl ester. 3-Hydroxypimeloyl-[acp] methyl ester <=> Enoylpimeloyl-[acp] methyl ester + H2O (R10121, EC 4.2.1.59). Catalysed by 3-hydroxyacyl-[acyl-carrier-protein] dehydratase: GY4MC1_3667.
Step 9: Enoylpimeloyl-[acp] methyl ester => Pimeloyl-[acyl-carrier protein] methyl ester. Enoylpimeloyl-[acp] methyl ester + NADPH + H+ <=> Pimeloyl-[acyl-carrier protein] methyl ester + NADP+ (R10122, EC 1.3.1.10). Catalysed by enoyl-[acyl-carrier protein] reductase I: GY4MC1_3015.
Step 10: Pimeloyl-[acyl-carrier protein] methyl ester => Pimeloyl-[acyl-carrier protein]. Reaction R09725.

[Further reactions]
* 8-Amino-7-(carboxyamino)nonanoate => Dethiobiotin. 8-Amino-7-(carboxyamino)nonanoate + ATP <=> Dethiobiotin + ADP + Orthophosphate (R12934, EC 6.3.3.3). Catalysed by dethiobiotin synthetase: GY4MC1_0483.
* Biotin => Biotinyl-5'-AMP. ATP + Biotin <=> Diphosphate + Biotinyl-5'-AMP (R01074, EC 6.3.4.15). Catalysed by BirA family transcriptional regulator, biotin operon repressor / biotin---[acetyl-CoA-carboxylase] ligase: GY4MC1_1381.
* Biotinyl-5'-AMP => Holo-[carboxylase]. Biotinyl-5'-AMP + Apo-[carboxylase] <=> AMP + Holo-[carboxylase] (R05145, EC 6.3.4.15). Catalysed by BirA family transcriptional regulator, biotin operon repressor / biotin---[acetyl-CoA-carboxylase] ligase: GY4MC1_1381.

[Modules complete in this genome]
* Biotin biosynthesis, pimeloyl-ACP/CoA => biotin (M00123)
